iCN718 strain model 470.2912: Intracellular source/sink
Organism: Acinetobacter baumannii strain 470.2912
1 reaction.

Boundary reactions, cytosol, enters the system: Acyl carrier protein.